One subsystem of filtered-Reactions.tbl (DriesClose/Validation-PaRMMoSaHN), a genome-scale metabolic model of an organism or community that the file does not name: 15 reactions and 3 genes.

reaction | equation | compartment | EC | gene rule | PMID
ATP:2'-deoxy-5-hydroxymethylcytidine-5'-diphosphate phosphotransferase | ATP + 2'-Deoxy-5-hydroxymethylcytidine-5'-diphosphate ⇌ ADP + 2'-Deoxy-5-hydroxymethylcytidine-5'-triphosphate | cytosol | 2.7.4.6 | BCPNCO_15880 | -
ATP:UDP phosphotransferase | ATP + UDP ⇌ ADP + UTP | cytosol | 2.7.4.6 | BCPNCO_15880 | -
ATP:GDP phosphotransferase | ATP + GDP ⇌ ADP + GTP | cytosol | 2.7.4.6 | BCPNCO_15880 | -
ATP:nucleoside-diphosphate phosphotransferase | ATP + NDP ⇌ ADP + NTP | cytosol | 2.7.4.6 | BCPNCO_15880 | -
ATP:GTP 3'-diphosphotransferase | ATP + GTP → 2 H+ + AMP + Guanosine 5'-triphosphate,3'-diphosphate | cytosol | 2.7.6.5 | BCPNCO_03445 or BCPNCO_11635 | -
ATP:CDP phosphotransferase | ATP + CDP ⇌ ADP + CTP | cytosol | 2.7.4.6 | BCPNCO_15880 | -
ATP:IDP phosphotransferase | ATP + IDP ⇌ ADP + ITP | cytosol | 2.7.4.6 | BCPNCO_15880 | -
ATP:dADP phosphotransferase | ATP + dADP ⇌ ADP + dATP | cytosol | 2.7.4.6 | BCPNCO_15880 | -
ATP:dGDP phosphotransferase | ATP + dGDP ⇌ ADP + dGTP | cytosol | 2.7.4.6 | BCPNCO_15880 | -
ATP:dTDP phosphotransferase | ATP + dTDP ⇌ ADP + TTP | cytosol | 2.7.4.6 | BCPNCO_15880 | -
ATP:dCDP phosphotransferase | ATP + dCDP ⇌ ADP + dCTP | cytosol | 2.7.4.6 | BCPNCO_15880 | -
ATP:dUDP phosphotransferase | ATP + dUDP ⇌ ADP + dUTP | cytosol | 2.7.4.6 | BCPNCO_15880 | -
ATP:dIDP phosphotransferase | ATP + dIDP ⇌ ADP + dITP | cytosol | 2.7.4.6 | BCPNCO_15880 | -
GDP diphosphokinase | ATP + GDP → 2 H+ + AMP + Guanosine 3',5'-bis(diphosphate) | cytosol | 2.7.6.5 | BCPNCO_03445 or BCPNCO_11635 | -
guanosine-3',5'-bis(diphosphate) 3'-diphosphohydrolase | H2O + Guanosine 3',5'-bis(diphosphate) → PPi + GDP | cytosol | 3.1.7.2 | BCPNCO_11635 | -

Subsystem: ppGpp biosynthesis